Pathway: Biosynthesis of secondary metabolites - Corynebacterium kalinowskii (part 1 of 2)
KEGG pathway ckw01110
Organism: Corynebacterium kalinowskii (Prokaryotes > Bacteria > Actinomycetota > Corynebacterium)
Projected from a reference pathway through KEGG orthologs, so not all of it need apply to this organism.
Class: Pathway map

## Valine/isoleucine biosynthesis, pyruvate => valine / 2-oxobutanoate => isoleucine (module M00019, complete in this genome)
Step 1: Pyruvate <=> (S)-2-Acetolactate. (S)-2-Acetolactate + CO2 <=> 2 Pyruvate (R00226, EC 2.2.1.6). Catalysed by acetolactate synthase I/II/III large subunit: ilvB (CKALI_04805); acetolactate synthase I/III small subunit: ilvH (CKALI_04810).
Step 2: (S)-2-Acetolactate <=> 3-Hydroxy-3-methyl-2-oxobutanoic acid (R05071, EC 1.1.1.86). Catalysed by ketol-acid reductoisomerase: ilvC (CKALI_04815).
Step 3: 3-Hydroxy-3-methyl-2-oxobutanoic acid <=> (R)-2,3-Dihydroxy-3-methylbutanoate. (R)-2,3-Dihydroxy-3-methylbutanoate + NADP+ <=> 3-Hydroxy-3-methyl-2-oxobutanoic acid + NADPH + H+ (R04440, EC 1.1.1.86). Catalysed by ketol-acid reductoisomerase: ilvC.
* Alternative to steps 2-3: (S)-2-Acetolactate => (R)-2,3-Dihydroxy-3-methylbutanoate. (R)-2,3-Dihydroxy-3-methylbutanoate + NADP+ <=> (S)-2-Acetolactate + NADPH + H+ (R04439, EC 1.1.1.86). Catalysed by ketol-acid reductoisomerase: ilvC.
Step 4: (R)-2,3-Dihydroxy-3-methylbutanoate <=> 3-Methyl-2-oxobutanoic acid. (R)-2,3-Dihydroxy-3-methylbutanoate <=> 3-Methyl-2-oxobutanoic acid + H2O (R04441, EC 4.2.1.9). Catalysed by dihydroxy-acid dehydratase: ilvD (CKALI_04795).
Step 5: 3-Methyl-2-oxobutanoic acid <=> L-Valine. L-Valine + 2-Oxoglutarate <=> 3-Methyl-2-oxobutanoic acid + L-Glutamate (R01214, EC 2.6.1.42). Catalysed by branched-chain amino acid aminotransferase: ilvE (CKALI_04010).
Step 6: New starting compound: 2-Oxobutanoate <=> (S)-2-Aceto-2-hydroxybutanoate. Pyruvate + 2-Oxobutanoate <=> (S)-2-Aceto-2-hydroxybutanoate + CO2 (R08648, EC 2.2.1.6). Catalysed by acetolactate synthase I/II/III large subunit: ilvB; acetolactate synthase I/III small subunit: ilvH.
Step 7: (S)-2-Aceto-2-hydroxybutanoate <=> (R)-3-Hydroxy-3-methyl-2-oxopentanoate (R05069, EC 1.1.1.86). Catalysed by ketol-acid reductoisomerase: ilvC.
Step 8: (R)-3-Hydroxy-3-methyl-2-oxopentanoate <=> (R)-2,3-Dihydroxy-3-methylpentanoate. (R)-2,3-Dihydroxy-3-methylpentanoate + NADP+ <=> (R)-3-Hydroxy-3-methyl-2-oxopentanoate + NADPH + H+ (R05068, EC 1.1.1.86). Catalysed by ketol-acid reductoisomerase: ilvC.
Step 9: (R)-2,3-Dihydroxy-3-methylpentanoate <=> (S)-3-Methyl-2-oxopentanoic acid. (R)-2,3-Dihydroxy-3-methylpentanoate <=> (S)-3-Methyl-2-oxopentanoic acid + H2O (R05070, EC 4.2.1.9). Catalysed by dihydroxy-acid dehydratase: ilvD.
Step 10: (S)-3-Methyl-2-oxopentanoic acid <=> L-Isoleucine. L-Isoleucine + 2-Oxoglutarate <=> (S)-3-Methyl-2-oxopentanoic acid + L-Glutamate (R02199, EC 2.6.1.42). Catalysed by branched-chain amino acid aminotransferase: ilvE.

## Histidine biosynthesis, PRPP => histidine (module M00026, complete in this genome)
Step 1: 5-Phospho-alpha-D-ribose 1-diphosphate <=> 1-(5-Phospho-D-ribosyl)-ATP. 1-(5-Phospho-D-ribosyl)-ATP + Diphosphate <=> ATP + 5-Phospho-alpha-D-ribose 1-diphosphate (R01071, EC 2.4.2.17). Catalysed by ATP phosphoribosyltransferase: hisG (CKALI_05735).
Step 2: 1-(5-Phospho-D-ribosyl)-ATP <=> Phosphoribosyl-AMP. 1-(5-Phospho-D-ribosyl)-ATP + H2O <=> Phosphoribosyl-AMP + Diphosphate (R04035, EC 3.6.1.31). Catalysed by phosphoribosyl-ATP pyrophosphohydrolase: hisE (CKALI_05740).
Step 3: Phosphoribosyl-AMP <=> 5-(5-Phospho-D-ribosylaminoformimino)-1-(5-phosphoribosyl)-imidazole-4-carboxamide. Phosphoribosyl-AMP + H2O <=> 5-(5-Phospho-D-ribosylaminoformimino)-1-(5-phosphoribosyl)-imidazole-4-carboxamide (R04037, EC 3.5.4.19). Catalysed by phosphoribosyl-AMP cyclohydrolase: CKALI_07350.
Step 4: 5-(5-Phospho-D-ribosylaminoformimino)-1-(5-phosphoribosyl)-imidazole-4-carboxamide <=> N-(5'-Phospho-D-1'-ribulosylformimino)-5-amino-1-(5''-phospho-D-ribosyl)-4-imidazolecarboxamide (R04640, EC 5.3.1.16). Catalysed by phosphoribosyl isomerase A: hisA (CKALI_07365).
Step 5: N-(5'-Phospho-D-1'-ribulosylformimino)-5-amino-1-(5''-phospho-D-ribosyl)-4-imidazolecarboxamide <=> D-erythro-1-(Imidazol-4-yl)glycerol 3-phosphate. N-(5'-Phospho-D-1'-ribulosylformimino)-5-amino-1-(5''-phospho-D-ribosyl)-4-imidazolecarboxamide + L-Glutamine <=> D-erythro-1-(Imidazol-4-yl)glycerol 3-phosphate + 1-(5'-Phosphoribosyl)-5-amino-4-imidazolecarboxamide + L-Glutamate (R04558, EC 4.3.2.10). Catalysed by imidazole glycerol-phosphate synthase subunit HisF: hisF (CKALI_07355); imidazole glycerol-phosphate synthase subunit HisH: hisH (CKALI_07370).
Step 6: D-erythro-1-(Imidazol-4-yl)glycerol 3-phosphate <=> 3-(Imidazol-4-yl)-2-oxopropyl phosphate. D-erythro-1-(Imidazol-4-yl)glycerol 3-phosphate <=> 3-(Imidazol-4-yl)-2-oxopropyl phosphate + H2O (R03457, EC 4.2.1.19). Catalysed by imidazoleglycerol-phosphate dehydratase: hisB (CKALI_07385).
Step 7: 3-(Imidazol-4-yl)-2-oxopropyl phosphate <=> L-Histidinol phosphate. L-Histidinol phosphate + 2-Oxoglutarate <=> 3-(Imidazol-4-yl)-2-oxopropyl phosphate + L-Glutamate (R03243, EC 2.6.1.9). Catalysed by histidinol-phosphate aminotransferase: cobD (CKALI_03830), hisC (CKALI_07390), pat (CKALI_11655).
Step 8: L-Histidinol phosphate <=> L-Histidinol. L-Histidinol phosphate + H2O <=> L-Histidinol + Orthophosphate (R03013, EC 3.1.3.15). Catalysed by histidinol-phosphatase: hisN (CKALI_08885).
Step 9: L-Histidinol <=> L-Histidinal. L-Histidinol + NAD+ <=> L-Histidinal + NADH + H+ (R03012, EC 1.1.1.23). Catalysed by histidinol dehydrogenase: hisD (CKALI_07395).
Step 10: L-Histidinal <=> L-Histidine. L-Histidinal + H2O + NAD+ <=> L-Histidine + NADH + H+ (R01163, EC 1.1.1.23). Catalysed by histidinol dehydrogenase: hisD.

## C5 isoprenoid biosynthesis, non-mevalonate pathway (module M00096, complete in this genome)
Step 1: D-Glyceraldehyde 3-phosphate + Pyruvate <=> 1-Deoxy-D-xylulose 5-phosphate. Pyruvate + D-Glyceraldehyde 3-phosphate <=> 1-Deoxy-D-xylulose 5-phosphate + CO2 (R05636, EC 2.2.1.7). Catalysed by 1-deoxy-D-xylulose-5-phosphate synthase: dxs (CKALI_06575).
Step 2: 1-Deoxy-D-xylulose 5-phosphate <=> 2-C-Methyl-D-erythritol 4-phosphate. 2-C-Methyl-D-erythritol 4-phosphate + NADP+ <=> 1-Deoxy-D-xylulose 5-phosphate + NADPH + H+ (R05688, EC 1.1.1.267). Catalysed by 1-deoxy-D-xylulose-5-phosphate reductoisomerase: dxr (CKALI_07095).
Step 3: 2-C-Methyl-D-erythritol 4-phosphate <=> 4-(Cytidine 5'-diphospho)-2-C-methyl-D-erythritol. 2-C-Methyl-D-erythritol 4-phosphate + CTP <=> 4-(Cytidine 5'-diphospho)-2-C-methyl-D-erythritol + Diphosphate (R05633, EC 2.7.7.60). Catalysed by 2-C-methyl-D-erythritol 4-phosphate cytidylyltransferase: ispD (CKALI_01910).
Step 4: 4-(Cytidine 5'-diphospho)-2-C-methyl-D-erythritol <=> 2-Phospho-4-(cytidine 5'-diphospho)-2-C-methyl-D-erythritol. 4-(Cytidine 5'-diphospho)-2-C-methyl-D-erythritol + ATP <=> 2-Phospho-4-(cytidine 5'-diphospho)-2-C-methyl-D-erythritol + ADP (R05634, EC 2.7.1.148). Catalysed by 4-diphosphocytidyl-2-C-methyl-D-erythritol kinase: ispE (CKALI_08265).
Step 5: 2-Phospho-4-(cytidine 5'-diphospho)-2-C-methyl-D-erythritol <=> 2-C-Methyl-D-erythritol 2,4-cyclodiphosphate. 2-Phospho-4-(cytidine 5'-diphospho)-2-C-methyl-D-erythritol <=> 2-C-Methyl-D-erythritol 2,4-cyclodiphosphate + CMP (R05637, EC 4.6.1.12). Catalysed by 2-C-methyl-D-erythritol 2,4-cyclodiphosphate synthase: ispF (CKALI_01915).
Step 6: 2-C-Methyl-D-erythritol 2,4-cyclodiphosphate <=> 1-Hydroxy-2-methyl-2-butenyl 4-diphosphate. 2-C-Methyl-D-erythritol 2,4-cyclodiphosphate + 2 Reduced ferredoxin <=> 1-Hydroxy-2-methyl-2-butenyl 4-diphosphate + H2O + 2 Oxidized ferredoxin (R08689, EC 1.17.7.1). Catalysed by (E)-4-hydroxy-3-methylbut-2-enyl-diphosphate synthase: ispG (CKALI_07085). Alternatively: 1-Hydroxy-2-methyl-2-butenyl 4-diphosphate + H2O + Oxidized flavodoxin <=> 2-C-Methyl-D-erythritol 2,4-cyclodiphosphate + Reduced flavodoxin (R10859, EC 1.17.7.3). Catalysed by (E)-4-hydroxy-3-methylbut-2-enyl-diphosphate synthase: ispG.
Step 7: 1-Hydroxy-2-methyl-2-butenyl 4-diphosphate <=> Isopentenyl diphosphate. 1-Hydroxy-2-methyl-2-butenyl 4-diphosphate + 2 Reduced ferredoxin + 2 H+ <=> Isopentenyl diphosphate + 2 Oxidized ferredoxin + H2O (R05884, EC 1.17.7.4). Catalysed by 4-hydroxy-3-methylbut-2-en-1-yl diphosphate reductase: ispH (CKALI_07870).
Step 8: Isopentenyl diphosphate <=> Dimethylallyl diphosphate (R01123, EC 5.3.3.2). Catalysed by isopentenyl-diphosphate Delta-isomerase: idi (CKALI_03500).

## Shikimate pathway, phosphoenolpyruvate + erythrose-4P => chorismate (module M00022, complete in this genome)
Step 1: Phosphoenolpyruvate + D-Erythrose 4-phosphate <=> 2-Dehydro-3-deoxy-D-arabino-heptonate 7-phosphate. Phosphoenolpyruvate + D-Erythrose 4-phosphate + H2O <=> 2-Dehydro-3-deoxy-D-arabino-heptonate 7-phosphate + Orthophosphate (R01826, EC 2.5.1.54). Catalysed by 3-deoxy-7-phosphoheptulonate synthase: aroG1 (CKALI_04110), aroG2 (CKALI_07990).
Step 2: 2-Dehydro-3-deoxy-D-arabino-heptonate 7-phosphate <=> 3-Dehydroquinate. 2-Dehydro-3-deoxy-D-arabino-heptonate 7-phosphate <=> 3-Dehydroquinate + Orthophosphate (R03083, EC 4.2.3.4). Catalysed by 3-dehydroquinate synthase: aroB (CKALI_06225).
Step 3: 3-Dehydroquinate <=> 3-Dehydroshikimate. 3-Dehydroquinate <=> 3-Dehydroshikimate + H2O (R03084, EC 4.2.1.10). Catalysed by 3-dehydroquinate dehydratase II: aroQ (CKALI_06220).
Step 4: 3-Dehydroshikimate <=> Shikimate. Shikimate + NADP+ <=> 3-Dehydroshikimate + NADPH + H+ (R02413, EC 1.1.1.25). Catalysed by shikimate dehydrogenase: CKALI_04295.
Step 5: Shikimate <=> Shikimate 3-phosphate. ATP + Shikimate <=> ADP + Shikimate 3-phosphate (R02412, EC 2.7.1.71). Catalysed by shikimate kinase: aroK (CKALI_06230).
Step 6: Shikimate 3-phosphate <=> 5-O-(1-Carboxyvinyl)-3-phosphoshikimate. Phosphoenolpyruvate + Shikimate 3-phosphate <=> Orthophosphate + 5-O-(1-Carboxyvinyl)-3-phosphoshikimate (R03460, EC 2.5.1.19). Catalysed by 3-phosphoshikimate 1-carboxyvinyltransferase: aroA (CKALI_09095).
Step 7: 5-O-(1-Carboxyvinyl)-3-phosphoshikimate <=> Chorismate. 5-O-(1-Carboxyvinyl)-3-phosphoshikimate <=> Chorismate + Orthophosphate (R01714, EC 4.2.3.5). Catalysed by chorismate synthase: aroC (CKALI_06235).

## Tryptophan biosynthesis, chorismate => tryptophan (module M00023, complete in this genome)
Step 1: Chorismate <=> Anthranilate. Chorismate + Ammonia <=> Anthranilate + Pyruvate + H2O (R00985, EC 4.1.3.27). Catalysed by anthranilate synthase component I: trpE (CKALI_12140); anthranilate synthase component II: phnB (CKALI_12145). Alternatively: Chorismate + L-Glutamine <=> Anthranilate + Pyruvate + L-Glutamate (R00986, EC 4.1.3.27). Catalysed by anthranilate synthase component I: trpE; anthranilate synthase component II: phnB.
Step 2: Anthranilate <=> N-(5-Phospho-D-ribosyl)anthranilate. N-(5-Phospho-D-ribosyl)anthranilate + Diphosphate <=> Anthranilate + 5-Phospho-alpha-D-ribose 1-diphosphate (R01073, EC 2.4.2.18). Catalysed by anthranilate phosphoribosyltransferase: trpGD (CKALI_12150).
Step 3: N-(5-Phospho-D-ribosyl)anthranilate <=> 1-(2-Carboxyphenylamino)-1-deoxy-D-ribulose 5-phosphate (R03509, EC 5.3.1.24). Catalysed by indole-3-glycerol phosphate synthase / phosphoribosylanthranilate isomerase: trpC2 (CKALI_12155); phosphoribosyl isomerase A: hisA.
Step 4: 1-(2-Carboxyphenylamino)-1-deoxy-D-ribulose 5-phosphate <=> Indoleglycerol phosphate. 1-(2-Carboxyphenylamino)-1-deoxy-D-ribulose 5-phosphate <=> Indoleglycerol phosphate + CO2 + H2O (R03508, EC 4.1.1.48). Catalysed by indole-3-glycerol phosphate synthase: trpC1 (CKALI_07340); indole-3-glycerol phosphate synthase / phosphoribosylanthranilate isomerase: trpC2.
Step 5: Indoleglycerol phosphate <=> L-Tryptophan. L-Serine + Indoleglycerol phosphate <=> L-Tryptophan + D-Glyceraldehyde 3-phosphate + H2O (R02722, EC 4.2.1.20). Catalysed by tryptophan synthase alpha chain: trpA (CKALI_12165); tryptophan synthase beta chain: trpB1 (CKALI_12135), trpB2 (CKALI_12160).

## Glyoxylate cycle (module M00012, complete in this genome)
Step 1: Acetyl-CoA + Oxaloacetate <=> Citrate. Citrate + CoA <=> Acetyl-CoA + H2O + Oxaloacetate (R00351, EC 2.3.3.1). Catalysed by citrate synthase: gltA2 (CKALI_08705).
Step 2: Citrate <=> cis-Aconitate. Citrate <=> cis-Aconitate + H2O (R01325, EC 4.2.1.3). Catalysed by aconitate hydratase A / 2-methylisocitrate dehydratase: acn (CKALI_05890).
Step 3: cis-Aconitate <=> Isocitrate. Isocitrate <=> cis-Aconitate + H2O (R01900, EC 4.2.1.3). Catalysed by aconitate hydratase A / 2-methylisocitrate dehydratase: acn.
Step 4: Isocitrate <=> Glyoxylate. Isocitrate <=> Succinate + Glyoxylate (R00479, EC 4.1.3.1). Catalysed by isocitrate/methylisocitrate lyase: aceA (CKALI_10045).
Step 5: Acetyl-CoA + Glyoxylate <=> (S)-Malate. (S)-Malate + CoA <=> Acetyl-CoA + H2O + Glyoxylate (R00472, EC 2.3.3.9). Catalysed by malate synthase: glcB (CKALI_10040).
Step 6: (S)-Malate <=> Oxaloacetate. (S)-Malate + NAD+ <=> Oxaloacetate + NADH + H+ (R00342, EC 1.1.1.37). Catalysed by malate dehydrogenase: mdh (CKALI_02960).

## Threonine biosynthesis, aspartate => homoserine => threonine (module M00018, complete in this genome)
Step 1: L-Aspartate <=> 4-Phospho-L-aspartate. ATP + L-Aspartate <=> ADP + 4-Phospho-L-aspartate (R00480, EC 2.7.2.4). Catalysed by aspartate kinase: lysC (CKALI_11010).
Step 2: 4-Phospho-L-aspartate <=> L-Aspartate 4-semialdehyde. L-Aspartate 4-semialdehyde + Orthophosphate + NADP+ <=> 4-Phospho-L-aspartate + NADPH + H+ (R02291, EC 1.2.1.11). Catalysed by aspartate-semialdehyde dehydrogenase: asd (CKALI_11005).
Step 3: L-Aspartate 4-semialdehyde <=> L-Homoserine. L-Homoserine + NAD+ <=> L-Aspartate 4-semialdehyde + NADH + H+ (R01773, EC 1.1.1.3). Catalysed by homoserine dehydrogenase: hom (CKALI_04460). Alternatively: L-Homoserine + NADP+ <=> L-Aspartate 4-semialdehyde + NADPH + H+ (R01775, EC 1.1.1.3). Catalysed by homoserine dehydrogenase: hom.
Step 4: L-Homoserine <=> O-Phospho-L-homoserine. ATP + L-Homoserine <=> ADP + O-Phospho-L-homoserine (R01771, EC 2.7.1.39). Catalysed by homoserine kinase: thrB (CKALI_04470).
Step 5: O-Phospho-L-homoserine <=> L-Threonine. O-Phospho-L-homoserine + H2O <=> L-Threonine + Orthophosphate (R01466, EC 4.2.3.1). Catalysed by threonine synthase: thrC (CKALI_04465).

## Leucine biosynthesis, 2-oxoisovalerate => 2-oxoisocaproate (module M00432, complete in this genome)
Step 1: 3-Methyl-2-oxobutanoic acid + Acetyl-CoA <=> alpha-Isopropylmalate. alpha-Isopropylmalate + CoA <=> Acetyl-CoA + 3-Methyl-2-oxobutanoic acid + H2O (R01213, EC 2.3.3.13). Catalysed by 2-isopropylmalate synthase: leuA (CKALI_11025).
Step 2: alpha-Isopropylmalate <=> (2R,3S)-3-Isopropylmalate. alpha-Isopropylmalate <=> 2-Isopropylmaleate + H2O (R03968, EC 4.2.1.33). Catalysed by 3-isopropylmalate/(R)-2-methylmalate dehydratase large subunit: leuC (CKALI_04925); 3-isopropylmalate/(R)-2-methylmalate dehydratase small subunit: leuD (CKALI_04930). Then: (2R,3S)-3-Isopropylmalate <=> 2-Isopropylmaleate + H2O (R04001, EC 4.2.1.33). Catalysed by 3-isopropylmalate/(R)-2-methylmalate dehydratase large subunit: leuC; 3-isopropylmalate/(R)-2-methylmalate dehydratase small subunit: leuD.
Step 3: (2R,3S)-3-Isopropylmalate => 4-Methyl-2-oxopentanoate. (2R,3S)-3-Isopropylmalate + NAD+ <=> (2S)-2-Isopropyl-3-oxosuccinate + NADH + H+ (R04426, EC 1.1.1.85). Catalysed by 3-isopropylmalate dehydrogenase: leuB (CKALI_04830). Then: 4-Methyl-2-oxopentanoate + CO2 <=> (2S)-2-Isopropyl-3-oxosuccinate (R01652). Non-enzymatic.

## dTDP-L-Rha biosynthesis, Glc-1P => dTDP-L-Rha (module M00793, complete in this genome)
Step 1: D-Glucose 1-phosphate <=> dTDP-glucose. dTTP + D-Glucose 1-phosphate <=> Diphosphate + dTDP-glucose (R02328, EC 2.7.7.24). Catalysed by glucose-1-phosphate thymidylyltransferase: rmlA (CKALI_10415).
Step 2: dTDP-glucose <=> dTDP-4-oxo-6-deoxy-D-glucose. dTDP-glucose <=> dTDP-4-oxo-6-deoxy-D-glucose + H2O (R06513, EC 4.2.1.46). Catalysed by dTDP-glucose 4,6-dehydratase: rmlB (CKALI_10425).
Step 3: dTDP-4-oxo-6-deoxy-D-glucose <=> dTDP-4-dehydro-beta-L-rhamnose (R06514, EC 5.1.3.13). Catalysed by dTDP-4-dehydrorhamnose 3,5-epimerase: rmlC (CKALI_10420).
Step 4: dTDP-4-dehydro-beta-L-rhamnose <=> dTDP-L-rhamnose. dTDP-L-rhamnose + NADP+ <=> dTDP-4-dehydro-beta-L-rhamnose + NADPH + H+ (R02777, EC 1.1.1.133). Catalysed by dTDP-4-dehydrorhamnose reductase: rmlD (CKALI_09220).

## C10-C20 isoprenoid biosynthesis, bacteria (module M00364, complete in this genome)
Step 1: Dimethylallyl diphosphate + Isopentenyl diphosphate <=> Geranyl diphosphate. Dimethylallyl diphosphate + Isopentenyl diphosphate <=> Diphosphate + Geranyl diphosphate (R01658, EC 2.5.1.1). Catalysed by geranylgeranyl diphosphate synthase, type I: CKALI_04135.
Step 2: Geranyl diphosphate + Isopentenyl diphosphate <=> trans,trans-Farnesyl diphosphate. Geranyl diphosphate + Isopentenyl diphosphate <=> Diphosphate + trans,trans-Farnesyl diphosphate (R02003, EC 2.5.1.10). Catalysed by geranylgeranyl diphosphate synthase, type I: CKALI_04135.
Step 3: trans,trans-Farnesyl diphosphate + Isopentenyl diphosphate <=> Geranylgeranyl diphosphate. trans,trans-Farnesyl diphosphate + Isopentenyl diphosphate <=> Diphosphate + Geranylgeranyl diphosphate (R02061, EC 2.5.1.29). Catalysed by geranylgeranyl diphosphate synthase, type I: CKALI_04135.

## Cysteine biosynthesis, serine => cysteine (module M00021, complete in this genome)
Step 1: L-Serine <=> O-Acetyl-L-serine. L-Serine + Acetyl-CoA <=> O-Acetyl-L-serine + CoA (R00586, EC 2.3.1.30). Catalysed by serine O-acetyltransferase: cysE (CKALI_02260).
Step 2: O-Acetyl-L-serine + Hydrogen sulfide <=> L-Cysteine. O-Acetyl-L-serine + Hydrogen sulfide <=> L-Cysteine + Acetate (R00897, EC 2.5.1.47). Catalysed by cysteine synthase: cysK1 (CKALI_02265).

## Heme biosynthesis, plants and bacteria, glutamate => heme (module M00121, partly present)
Step 1: L-Glutamate <=> L-Glutamyl-tRNA(Glu). tRNA(Glu) + L-Glutamate + ATP <=> L-Glutamyl-tRNA(Glu) + Diphosphate + AMP (R05578, EC 6.1.1.17). Catalysed by glutamyl-tRNA synthetase: gluQ (CKALI_00705), gltX (CKALI_04865).
Step 2: L-Glutamyl-tRNA(Glu) <=> (S)-4-Amino-5-oxopentanoate. L-Glutamyl-tRNA(Glu) + NADPH + H+ <=> (S)-4-Amino-5-oxopentanoate + tRNA(Glu) + NADP+ (R04109, EC 1.2.1.70). Catalysed by glutamyl-tRNA reductase: hemA (CKALI_10510).
Step 3: (S)-4-Amino-5-oxopentanoate <=> 5-Aminolevulinate. 5-Aminolevulinate <=> (S)-4-Amino-5-oxopentanoate (R02272, EC 5.4.3.8). Catalysed by glutamate-1-semialdehyde 2,1-aminomutase: hemL2 (CKALI_10460).
Step 4: 5-Aminolevulinate <=> Porphobilinogen. 2 5-Aminolevulinate <=> Porphobilinogen + 2 H2O (R00036, EC 4.2.1.24). Catalysed by porphobilinogen synthase: hemB (CKALI_10495).
Step 5: Porphobilinogen <=> Hydroxymethylbilane. 4 Porphobilinogen + H2O <=> Hydroxymethylbilane + 4 Ammonia (R00084, EC 2.5.1.61). Catalysed by hydroxymethylbilane synthase: hemC (CKALI_10505).
Step 6: Hydroxymethylbilane <=> Uroporphyrinogen III. Hydroxymethylbilane <=> Uroporphyrinogen III + H2O (R03165, EC 4.2.1.75). Catalysed by uroporphyrinogen III methyltransferase / synthase: cysG (CKALI_10500).
Step 7: Uroporphyrinogen III <=> Coproporphyrinogen III. Uroporphyrinogen III <=> Coproporphyrinogen III + 4 CO2 (R03197, EC 4.1.1.37). Catalysed by uroporphyrinogen decarboxylase: hemE (CKALI_10475).
Step 8: Coproporphyrinogen III <=> Protoporphyrinogen IX. Reaction R03220 or R06895. No gene is listed for this step.
Step 9: Protoporphyrinogen IX <=> Protoporphyrin. Protoporphyrinogen IX + 3 Oxygen <=> Protoporphyrin + 3 Hydrogen peroxide (R03222, EC 1.3.3.4). Catalysed by protoporphyrinogen/coproporphyrinogen III oxidase: hemY (CKALI_10470).
Step 10: Protoporphyrin <=> Heme. Protoporphyrin + Fe2+ <=> Heme + 2 H+ (R00310, EC 4.98.1.1). Catalysed by protoporphyrin/coproporphyrin ferrochelatase: hemH (CKALI_05875).

## Riboflavin biosynthesis, plants and bacteria, GTP => riboflavin/FMN/FAD (module M00125, partly present)
Step 1: GTP <=> 2,5-Diamino-6-(5-phospho-D-ribosylamino)pyrimidin-4(3H)-one. GTP + 4 H2O <=> Formate + 2,5-Diamino-6-(5-phospho-D-ribosylamino)pyrimidin-4(3H)-one + 2 Orthophosphate (R00425, EC 3.5.4.25). Catalysed by 3,4-dihydroxy 2-butanone 4-phosphate synthase / GTP cyclohydrolase II: ribBA (CKALI_06090).
Step 2: 2,5-Diamino-6-(5-phospho-D-ribosylamino)pyrimidin-4(3H)-one <=> 5-Amino-6-(5'-phosphoribosylamino)uracil. 2,5-Diamino-6-(5-phospho-D-ribosylamino)pyrimidin-4(3H)-one + H2O <=> 5-Amino-6-(5'-phosphoribosylamino)uracil + Ammonia (R03459, EC 3.5.4.26). Catalysed by diaminohydroxyphosphoribosylaminopyrimidine deaminase / 5-amino-6-(5-phosphoribosylamino)uracil reductase: ribD (CKALI_06100).
Step 3: 5-Amino-6-(5'-phosphoribosylamino)uracil <=> 5-Amino-6-(5'-phospho-D-ribitylamino)uracil. 5-Amino-6-(5'-phospho-D-ribitylamino)uracil + NADP+ <=> 5-Amino-6-(5'-phosphoribosylamino)uracil + NADPH + H+ (R03458, EC 1.1.1.193). Catalysed by diaminohydroxyphosphoribosylaminopyrimidine deaminase / 5-amino-6-(5-phosphoribosylamino)uracil reductase: ribD.
Step 4: 5-Amino-6-(5'-phospho-D-ribitylamino)uracil <=> 5-Amino-6-(1-D-ribitylamino)uracil. Reaction R07280. No gene is listed for this step.
Step 5: New starting compound: D-Ribulose 5-phosphate <=> L-3,4-Dihydroxybutan-2-one 4-phosphate. D-Ribulose 5-phosphate <=> L-3,4-Dihydroxybutan-2-one 4-phosphate + Formate (R07281, EC 4.1.99.12). Catalysed by 3,4-dihydroxy 2-butanone 4-phosphate synthase / GTP cyclohydrolase II: ribBA.
Step 6: 5-Amino-6-(1-D-ribitylamino)uracil + L-3,4-Dihydroxybutan-2-one 4-phosphate <=> 6,7-Dimethyl-8-(D-ribityl)lumazine. 5-Amino-6-(1-D-ribitylamino)uracil + L-3,4-Dihydroxybutan-2-one 4-phosphate <=> 6,7-Dimethyl-8-(D-ribityl)lumazine + 2 H2O + Orthophosphate (R04457, EC 2.5.1.78). Catalysed by 6,7-dimethyl-8-ribityllumazine synthase: ribH (CKALI_06085).
Step 7: 6,7-Dimethyl-8-(D-ribityl)lumazine <=> Riboflavin. 2 6,7-Dimethyl-8-(D-ribityl)lumazine <=> Riboflavin + 5-Amino-6-(1-D-ribitylamino)uracil (R00066, EC 2.5.1.9). Catalysed by riboflavin synthase: ribE (CKALI_06095).
Step 8: Riboflavin <=> FMN. ATP + Riboflavin <=> ADP + FMN (R00549, EC 2.7.1.26). Catalysed by riboflavin kinase / FMN adenylyltransferase: ribF (CKALI_06925).
Step 9: FMN <=> FAD. ATP + FMN <=> Diphosphate + FAD (R00161, EC 2.7.7.2). Catalysed by riboflavin kinase / FMN adenylyltransferase: ribF.

## Menaquinone biosynthesis, chorismate (+ polyprenyl-PP) => menaquinol (module M00116, partly present)
Step 1: Chorismate <=> Isochorismate (R01717, EC 5.4.4.2). Catalysed by isochorismate synthase: dhbC (CKALI_04860).
Step 2: Isochorismate <=> 2-Succinyl-5-enolpyruvyl-6-hydroxy-3-cyclohexene-1-carboxylate. Isochorismate + 2-Oxoglutarate <=> 2-Succinyl-5-enolpyruvyl-6-hydroxy-3-cyclohexene-1-carboxylate + CO2 (R08165, EC 2.2.1.9). Catalysed by 2-succinyl-5-enolpyruvyl-6-hydroxy-3-cyclohexene-1-carboxylate synthase: menD (CKALI_10360).
Step 3: 2-Succinyl-5-enolpyruvyl-6-hydroxy-3-cyclohexene-1-carboxylate <=> (1R,6R)-6-Hydroxy-2-succinylcyclohexa-2,4-diene-1-carboxylate. Reaction R08166. No gene is listed for this step.
Step 4: (1R,6R)-6-Hydroxy-2-succinylcyclohexa-2,4-diene-1-carboxylate <=> 2-Succinylbenzoate. 2-Succinylbenzoate + H2O <=> (1R,6R)-6-Hydroxy-2-succinylcyclohexa-2,4-diene-1-carboxylate (R04031, EC 4.2.1.113). Catalysed by o-succinylbenzoate synthase: CKALI_10365.
Step 5: 2-Succinylbenzoate <=> 2-Succinylbenzoyl-CoA. ATP + 2-Succinylbenzoate + CoA <=> AMP + Diphosphate + 2-Succinylbenzoyl-CoA (R04030, EC 6.2.1.26). Catalysed by o-succinylbenzoate---CoA ligase: menE (CKALI_10385).
Step 6: 2-Succinylbenzoyl-CoA <=> 1,4-Dihydroxy-2-naphthoyl-CoA. 2-Succinylbenzoyl-CoA <=> 1,4-Dihydroxy-2-naphthoyl-CoA + H2O (R07263, EC 4.1.3.36). Catalysed by naphthoate synthase: menB (CKALI_10375).
Step 7: 1,4-Dihydroxy-2-naphthoyl-CoA <=> 1,4-Dihydroxy-2-naphthoate. Reaction R07262. No gene is listed for this step.
Step 8: 1,4-Dihydroxy-2-naphthoate + all-trans-Polyprenyl diphosphate <=> Demethylmenaquinol. all-trans-Polyprenyl diphosphate + 1,4-Dihydroxy-2-naphthoate <=> Demethylmenaquinol + Diphosphate + CO2 (R10757, EC 2.5.1.74). Catalysed by 1,4-dihydroxy-2-naphthoate polyprenyltransferase: menA (CKALI_10395).
Step 9: Demethylmenaquinol <=> Menaquinol. Demethylmenaquinol + S-Adenosyl-L-methionine <=> Menaquinol + S-Adenosyl-L-homocysteine (R09736, EC 2.1.1.163). Catalysed by demethylmenaquinone methyltransferase / 2-methoxy-6-polyprenyl-1,4-benzoquinol methylase: ubiE3 (CKALI_10345).

## Lysine biosynthesis, DAP aminotransferase pathway, aspartate => lysine (module M00527, partly present)
Step 1: L-Aspartate <=> 4-Phospho-L-aspartate. Reaction R00480 (lysC), as in step 1 of module M00018.
Step 2: 4-Phospho-L-aspartate <=> L-Aspartate 4-semialdehyde. Reaction R02291 (asd), as in step 2 of module M00018.
Step 3: L-Aspartate 4-semialdehyde <=> (2S,4S)-4-Hydroxy-2,3,4,5-tetrahydrodipicolinate. L-Aspartate 4-semialdehyde + Pyruvate <=> (2S,4S)-4-Hydroxy-2,3,4,5-tetrahydrodipicolinate + H2O (R10147, EC 4.3.3.7). Catalysed by 4-hydroxy-tetrahydrodipicolinate synthase: dapA1 (CKALI_02610), dapA2 (CKALI_06895).
Step 4: (2S,4S)-4-Hydroxy-2,3,4,5-tetrahydrodipicolinate <=> 2,3,4,5-Tetrahydrodipicolinate. 2,3,4,5-Tetrahydrodipicolinate + NAD+ + H2O <=> (2S,4S)-4-Hydroxy-2,3,4,5-tetrahydrodipicolinate + NADH + H+ (R04198, EC 1.17.1.8). Catalysed by 4-hydroxy-tetrahydrodipicolinate reductase: dapB (CKALI_06905). Alternatively: 2,3,4,5-Tetrahydrodipicolinate + NADP+ + H2O <=> (2S,4S)-4-Hydroxy-2,3,4,5-tetrahydrodipicolinate + NADPH + H+ (R04199, EC 1.17.1.8). Catalysed by 4-hydroxy-tetrahydrodipicolinate reductase: dapB.
Step 5: 2,3,4,5-Tetrahydrodipicolinate <=> LL-2,6-Diaminoheptanedioate. Reaction R07613. No gene is listed for this step.
Step 6: LL-2,6-Diaminoheptanedioate <=> meso-2,6-Diaminoheptanedioate. Reaction R02735. No gene is listed for this step.
Step 7: meso-2,6-Diaminoheptanedioate <=> L-Lysine. meso-2,6-Diaminoheptanedioate <=> L-Lysine + CO2 (R00451, EC 4.1.1.20). Catalysed by diaminopimelate decarboxylase: lysA1 (CKALI_00035), lysA2 (CKALI_04455).

## Trehalose biosynthesis, D-glucose-1P => trehalose (module M00565, partly present)
Step 1: D-Glucose 1-phosphate <=> ADP-glucose. ATP + D-Glucose 1-phosphate <=> Diphosphate + ADP-glucose (R00948, EC 2.7.7.27). Catalysed by glucose-1-phosphate adenylyltransferase: glgC (CKALI_07625).
Step 2: ADP-glucose <=> Amylose. Reaction R02421. No gene is listed for this step.
Step 3: Amylose <=> Starch (R02110, EC 2.4.1.18). Catalysed by 1,4-alpha-glucan branching enzyme: glgB1 (CKALI_00120), glgB2 (CKALI_04575).
Step 4: Starch <=> Maltodextrin. Starch + n H2O <=> (n+1) Maltodextrin (R11261, EC 3.2.1.68). Catalysed by isoamylase: glgX (CKALI_07440).
Step 5: Maltodextrin <=> 1-alpha-D-[(1->4)-alpha-D-Glucosyl](n-1)-alpha-D-glucopyranoside (R01824, EC 5.4.99.15). Catalysed by (1->4)-alpha-D-glucan 1-alpha-D-glucosylmutase: treY (CKALI_07455).
Step 6: 1-alpha-D-[(1->4)-alpha-D-Glucosyl](n-1)-alpha-D-glucopyranoside <=> alpha,alpha-Trehalose. 1-alpha-D-[(1->4)-alpha-D-Glucosyl](n-1)-alpha-D-glucopyranoside + H2O <=> alpha,alpha-Trehalose + Maltodextrin (R11256, EC 3.2.1.141). Catalysed by maltooligosyltrehalose trehalohydrolase: treZ (CKALI_07495).

## Ornithine-ammonia cycle (module M00978, partly present)
Step 1: Ammonia <=> L-Glutamine. ATP + L-Glutamate + Ammonia <=> ADP + Orthophosphate + L-Glutamine (R00253, EC 6.3.1.2). Catalysed by glutamine synthetase: glnA1 (CKALI_03890), glnA2 (CKALI_03945).
Step 2: L-Glutamine <=> Carbamoyl phosphate. 2 ATP + L-Glutamine + HCO3- + H2O <=> 2 ADP + Orthophosphate + L-Glutamate + Carbamoyl phosphate (R00575, EC 6.3.5.5). Catalysed by carbamoyl-phosphate synthase large subunit: carB (CKALI_06160); carbamoyl-phosphate synthase small subunit: carA2 (CKALI_06165).
Step 3: Carbamoyl phosphate <=> L-Citrulline. Carbamoyl phosphate + L-Ornithine <=> Orthophosphate + L-Citrulline (R01398, EC 2.1.3.3). Catalysed by ornithine carbamoyltransferase: argF (CKALI_05185).
Step 4: L-Citrulline <=> N-(L-Arginino)succinate. ATP + L-Citrulline + L-Aspartate <=> AMP + Diphosphate + N-(L-Arginino)succinate (R01954, EC 6.3.4.5). Catalysed by argininosuccinate synthase: argG (CKALI_05195).
Step 5: N-(L-Arginino)succinate <=> L-Arginine. N-(L-Arginino)succinate <=> Fumarate + L-Arginine (R01086, EC 4.3.2.1). Catalysed by argininosuccinate lyase: argH (CKALI_05200).
Step 6: L-Arginine <=> CO2 + Ammonia. Reaction R13308. No gene is listed for this step.

## Phenylalanine biosynthesis, chorismate => phenylpyruvate => phenylalanine (module M00024, partly present)
Step 1: Chorismate <=> Prephenate (R01715, EC 5.4.99.5). Catalysed by chorismate mutase: CKALI_08550.
Step 2: Prephenate <=> Phenylpyruvate. Prephenate <=> Phenylpyruvate + H2O + CO2 (R01373, EC 4.2.1.51). Catalysed by prephenate dehydratase: pheA (CKALI_01005).
Step 3: Phenylpyruvate <=> L-Phenylalanine. L-Phenylalanine + 2-Oxoglutarate <=> Phenylpyruvate + L-Glutamate (R00694, EC 2.6.1.9). Catalysed by histidinol-phosphate aminotransferase: cobD, hisC, pat.

## Pantothenate biosynthesis, valine/L-aspartate => pantothenate (module M00119, partly present)
Step 1: L-Valine <=> 3-Methyl-2-oxobutanoic acid. Reaction R01214 (ilvE), as in step 5 of module M00019.
Step 2: 3-Methyl-2-oxobutanoic acid <=> 2-Dehydropantoate. 5,10-Methylenetetrahydrofolate + 3-Methyl-2-oxobutanoic acid + H2O <=> Tetrahydrofolate + 2-Dehydropantoate (R01226, EC 2.1.2.11). Catalysed by 3-methyl-2-oxobutanoate hydroxymethyltransferase: panB (CKALI_09530).
Step 3: 2-Dehydropantoate <=> (R)-Pantoate. Reaction R02472. No gene is listed for this step.
Step 4: New starting compound: L-Aspartate <=> beta-Alanine. Reaction R00489. No gene is listed for this step.
Step 5: (R)-Pantoate + beta-Alanine <=> Pantothenate. ATP + (R)-Pantoate + beta-Alanine <=> AMP + Diphosphate + Pantothenate (R02473, EC 6.3.2.1). Catalysed by pantoate--beta-alanine ligase: panC (CKALI_09525).

## Zeaxanthin biosynthesis, lycopene => beta-carotene => zeaxanthin (module M01045, partly present)
Step 1: Lycopene <=> gamma-Carotene (R05341, EC 5.5.1.19). Catalysed by lycopene beta-cyclase: CKALI_05935.
Step 2: gamma-Carotene <=> beta-Carotene (R03824, EC 5.5.1.19). Catalysed by lycopene beta-cyclase: CKALI_05935.
Step 3: beta-Carotene <=> beta-Cryptoxanthin. Reaction R07558. No gene is listed for this step.
Step 4: beta-Cryptoxanthin <=> Zeaxanthin. Reaction R07559. No gene is listed for this step.

## Further reactions
* Acetyl-CoA <=> Acetoacetyl-CoA. 2 Acetyl-CoA <=> CoA + Acetoacetyl-CoA (R00238, EC 2.3.1.9). Catalysed by acetyl-CoA C-acetyltransferase: CKALI_01220.
* 2-Phosphoglycolate <=> Glycolate. 2-Phosphoglycolate + H2O <=> Glycolate + Orthophosphate (R01334, EC 3.1.3.18). Catalysed by phosphoglycolate phosphatase: CKALI_03825.
* Hydrogen peroxide <=> Oxygen. 2 Hydrogen peroxide <=> Oxygen + 2 H2O (R00009, EC 1.11.1.6). Catalysed by catalase: katA (CKALI_10960).
* Glycine <=> L-Serine. 5,10-Methylenetetrahydrofolate + Glycine + H2O <=> Tetrahydrofolate + L-Serine (R00945, EC 2.1.2.1). Catalysed by glycine hydroxymethyltransferase: glyA1 (CKALI_07970).
* Glycine <=> Ammonia. Glycine + Tetrahydrofolate + NAD+ <=> 5,10-Methylenetetrahydrofolate + Ammonia + CO2 + NADH + H+ (R01221, EC 1.4.1.27). Catalysed by glycine cleavage system P protein (glycine dehydrogenase): gcvP (CKALI_03990); dihydrolipoyl dehydrogenase: lpd (CKALI_10660); glycine cleavage system T protein (aminomethyltransferase): gcvT (CKALI_03985); glycine cleavage system H protein: gcvH (CKALI_03980).
* 2-Methoxy-6-all-trans-polyprenyl-1,4-benzoquinol <=> 5-Methoxy-2-methyl-3-(all-trans-polyprenyl)benzene-1,4-diol. S-Adenosyl-L-methionine + 2-Methoxy-6-all-trans-polyprenyl-1,4-benzoquinol <=> S-Adenosyl-L-homocysteine + 5-Methoxy-2-methyl-3-(all-trans-polyprenyl)benzene-1,4-diol (R09737, EC 2.1.1.201). Catalysed by demethylmenaquinone methyltransferase / 2-methoxy-6-polyprenyl-1,4-benzoquinol methylase: ubiE3.
* D-Fructose 6-phosphate <=> D-Mannose 6-phosphate. D-Mannose 6-phosphate <=> D-Fructose 6-phosphate (R00772, EC 5.3.1.8). Catalysed by mannose-6-phosphate isomerase: manA (CKALI_09180).
* D-Mannose 6-phosphate <=> D-Mannose 1-phosphate (R01818, EC 5.4.2.8). Catalysed by phosphomannomutase: CKALI_03330, algC (CKALI_09190), CKALI_09475.
* D-Mannose 1-phosphate <=> GDP-mannose. GTP + D-Mannose 1-phosphate <=> Diphosphate + GDP-mannose (R00885, EC 2.7.7.13). Catalysed by mannose-1-phosphate guanylyltransferase: hddC (CKALI_09210).
* Uroporphyrinogen III <=> Precorrin 2. 2 S-Adenosyl-L-methionine + Uroporphyrinogen III <=> 2 S-Adenosyl-L-homocysteine + Precorrin 2 (R03194, EC 2.1.1.107). Catalysed by uroporphyrin-III C-methyltransferase: sumT (CKALI_07020); uroporphyrinogen III methyltransferase / synthase: cysG.
* Anthraniloyl-CoA <=> 2-Methylquinolin-4-ol. Anthraniloyl-CoA + 2 Malonyl-CoA <=> 2-Methylquinolin-4-ol + 3 CO2 + 3 CoA (R12049, EC 2.3.1.-). Catalysed by acyl carrier protein: acpM (CKALI_03780).
* Indoleglycerol phosphate <=> Indole. Indoleglycerol phosphate <=> Indole + D-Glyceraldehyde 3-phosphate (R02340, EC 4.2.1.20). Catalysed by tryptophan synthase alpha chain: trpA; tryptophan synthase beta chain: trpB1, trpB2.
* L-Methionine <=> S-Adenosyl-L-methionine. Orthophosphate + Diphosphate + S-Adenosyl-L-methionine <=> ATP + L-Methionine + H2O (R00177, EC 2.5.1.6). Catalysed by S-adenosylmethionine synthetase: metK (CKALI_06130).
* O-Phospho-L-serine <=> N-[(2S)-2-Amino-2-carboxyethyl]-L-glutamate. O-Phospho-L-serine + L-Glutamate <=> N-[(2S)-2-Amino-2-carboxyethyl]-L-glutamate + Orthophosphate (R11705, EC 2.5.1.140). Catalysed by N-(2-amino-2-carboxyethyl)-L-glutamate synthase: sbnA (CKALI_00030).
* delta-Carotene <=> alpha-Carotene (R06962, EC 5.5.1.19). Catalysed by lycopene beta-cyclase: CKALI_05935.
* Fe-coproporphyrin III <=> Heme. Fe-coproporphyrin III + 2 S-Adenosyl-L-methionine <=> Heme + 2 CO2 + 2 5'-Deoxyadenosine + 2 L-Methionine (R12002, EC 1.3.98.6). Catalysed by AdoMet-dependent heme synthase: albA (CKALI_02890).
* Fe-coproporphyrin III <=> Heme. Fe-coproporphyrin III + 2 Hydrogen peroxide <=> Heme + 2 CO2 + 4 H2O (R11522, EC 1.3.98.5). Catalysed by hydrogen peroxide-dependent heme synthase: CKALI_06560.
